NT5042 (franciscozorrilla/melanie_screen_GEMs): Anaplerotic Reactions
Organism: an organism or community that the file does not name
5 reactions and 6 genes.
The model file names no subsystems; reactions are grouped by the subsystem or pathway that their identifiers have in BiGG, VMH, KEGG or MetaCyc, so a group may be only a fragment of its pathway.

reaction | equation | compartment | EC | gene rule | PMID
ME1: Malic enzyme (NAD) | L-Malate + Nicotinamide adenine dinucleotide -> CO2 + Nicotinamide adenine dinucleotide - reduced + Pyruvate | cytosol | 1.1.1.39 | NC_014334_2_2625 or NC_014334_2_631 | -
ME2: Malic enzyme (NADP) | L-Malate + Nicotinamide adenine dinucleotide phosphate -> CO2 + Nicotinamide adenine dinucleotide phosphate - reduced + Pyruvate | cytosol | 1.1.1.40 | NC_014334_2_2625 | -
PPA: Inorganic diphosphatase | H2O + Diphosphate -> H+ + 2 Phosphate | cytosol | 3.6.1.1 | NC_014334_2_1271 or NC_014334_2_2354 or NC_014334_2_668 | -
PPA2: Inorganic triphosphatase | H2O + Inorganic triphosphate -> H+ + Phosphate + Diphosphate | cytosol | 3.6.1.25 | NC_014334_2_2354 | -
PPCK: Phosphoenolpyruvate carboxykinase | ATP + Oxaloacetate -> ADP + CO2 + Phosphoenolpyruvate | cytosol | 4.1.1.49 | NC_014334_2_1659 | -

Genes: NC_014334_2_2625, NC_014334_2_631, NC_014334_2_1271, NC_014334_2_2354, NC_014334_2_668, NC_014334_2_1659